AGORA2 Enterococcus faecium E1321: Folate metabolism
Organism: Enterococcus faecium E1321
11 reactions and 12 genes.

reaction | equation | compartment | EC | gene rule | PMID
Meso-diaminopimelate D-dehydrogenase | meso-2,6-Diaminoheptanedioate + H2O + NADP+ ⇌ H+ + L-2-Amino-6-oxopimelate + NADPH + Ammonium | cytosol | 1.4.1.16 | 1138930.3.1234.peg | -
dihydrofolate synthase | ATP + Dihydropteroate + L-glutamate → ADP + 7,8-Dihydrofolate + H+ + phosphate | cytosol | 6.3.2.12 | 1138930.3.2085_11_19.peg | -
dihydrofolate reductase | 7,8-Dihydrofolate + NADP+ ⇌ Folate + NADPH | cytosol | 1.5.1.3 | OM1_RS09460 or OM1_RS09990 or OM1_RS06595 | -
Dihydrofolate Reductase | 7,8-Dihydrofolate + H+ + NADPH ⇌ NADP+ + 5,6,7,8-Tetrahydrofolate | cytosol | 1.5.1.3 | 1138930.3.114_12.peg or 1138930.3.708_12.peg or 1138930.3.822_12.peg | -
TetrahydrofolateL-glutamate gamma-ligase (ADP-forming) | ATP + L-glutamate + 5,6,7,8-Tetrahydrofolate → ADP + H+ + phosphate + Tetrahydrofolyl-[Glu](2) | cytosol | 6.3.2.17 | 1138930.3.2085_11_19.peg | -
Formate-Tetrahydrofolate Ligase | ATP + Formate + 5,6,7,8-Tetrahydrofolate → 10-Formyltetrahydrofolate + ADP + phosphate | cytosol | 6.3.2.17 | OM1_RS07690 | -
Folylpolyglutamate Synthetase (10Fthf) | 10-Formyltetrahydrofolate + ATP + 4 L-glutamate → 10-formyltetrahydrofolate-[Glu](5) + ADP + 3 H2O + H+ + phosphate | cytosol | 6.3.2.17 | OM1_RS16655 and OM1_RS16655 | -
Methenyltetrahydrofolate Cyclohydrolase | H2O + 5,10-Methenyltetrahydrofolate ⇌ 10-Formyltetrahydrofolate + H+ | cytosol | 3.5.4.9 | OM1_RS07690 or (OM1_RS17060 and OM1_RS17060) | -
5-Formethyltetrahydrofolate Cyclo-Ligase | 5-formyltetrahydrofolate(2-) + ATP → ADP + 5,10-Methenyltetrahydrofolate + phosphate | cytosol | 6.3.3.2 | OM1_RS09435 | -
Methylenetetrahydrofolate Dehydrogenase (NADP) | 5,10-Methylenetetrahydrofolate + NADP+ ⇌ 5,10-Methenyltetrahydrofolate + NADPH | cytosol | 1.5.1.5 | OM1_RS17060 and OM1_RS17060 | -
methylenetetrahydrofolate reductase NADPH2 | 5-Methyltetrahydrofolate + NADP+ ⇌ 2 H+ + 5,10-Methylenetetrahydrofolate + NADPH | cytosol | 1.5.1.20 | - | -

Genes: 1138930.3.1234.peg, OM1_RS09460, OM1_RS09990, OM1_RS06595, 1138930.3.114_12.peg, 1138930.3.708_12.peg, 1138930.3.822_12.peg, 1138930.3.2085_11_19.peg, OM1_RS16655, OM1_RS09435, OM1_RS07690, OM1_RS17060